One subsystem of 2702.507 (emmamglass/bacterialvaginosis_interactions), a genome-scale metabolic model of Gardnerella vaginalis: 20 reactions and 2 genes.
The model file names no subsystems; reactions are grouped by the subsystem or pathway that their identifiers have in BiGG, VMH, KEGG or MetaCyc, so a group may be only a fragment of its pathway.
Identifiers like abs:AZOBR_p1130155 are KEGG genes, often of other species, which seem to stand in for this genome's matching genes.

- 2,3-Epoxyaflatoxin B1 + GSH <=> Aflatoxin B1exo-8,9-epoxide-GSH in the cytosol. glutathione-S-transferase (EC 2.5.1.18), encoded by abs:AZOBR_p1130155.
- 2,2-Dichlorooxirane + GSH <=> 2-(S-Glutathionyl)acetyl chloride + Cl- + H+ in the cytosol. 1,1-Dichloroethylene-Epoxide:Glutathione S-(Chloroepoxyethyl)Transferase [2-(S-Glutathionyl)Acetyl-Chloride-Forming] (EC 2.5.1.18), encoded by abs:AZOBR_p1130155.
- TCE + GSH <=> DCVG + H+ + Cl- in the cytosol. Trichloroethene:Glutathione S-(1,2-Dichlorovinyl)Transferase (EC 2.5.1.18), encoded by abs:AZOBR_p1130155.
- GSH + 2-(S-Glutathionyl)acetyl chloride <=> 2-(S-Glutathionyl)acetyl glutathione + H+ + Cl- in the cytosol. 2-(S-Glutathionyl)Acetyl-Chloride:Glutathione 2-(S-Glutathionyl)Acetyltransferase (EC 2.5.1.18), encoded by abs:AZOBR_p1130155.
- Chloroacetyl chloride + GSH <=> S-(2-Chloroacetyl)glutathione + H+ + Cl- in the cytosol. Chloroacetyl-Chloride:Glutathione S-Chloroacetyltransferase (EC 2.5.1.18), encoded by abs:AZOBR_p1130155.
- 1-Nitronaphthalene-5,6-oxide + GSH <=> 1-Nitro-5-hydroxy-6-glutathionyl-5,6-dihydronaphthalene in the cytosol. 1-Nitro-5-Hydroxy-6-Glutathionyl-5,6-Dihydronaphthalene Glutathione-Lyase (Epoxide-Forming) (EC 2.5.1.18), encoded by abs:AZOBR_p1130155.
- 1-Nitronaphthalene-7,8-oxide + GSH <=> 1-Nitro-7-hydroxy-8-glutathionyl-7,8-dihydronaphthalene in the cytosol. 1-Nitro-7-Hydroxy-8-Glutathionyl-7,8-Dihydronaphthalene Glutathione-Lyase (Epoxide-Forming) (EC 2.5.1.18), encoded by abs:AZOBR_p1130155.
- Bromobenzene-2,3-oxide + GSH <=> 2,3-Dihydro-2-S-glutathionyl-3-hydroxy bromobenzene in the cytosol. 2,3-Dihydro-2-S-Glutathionyl-3-Hydroxy Bromobenzene Glutathione-Lyase (Epoxide-Forming) (EC 2.5.1.18), encoded by abs:AZOBR_p1130155.
- Benzo[a]pyrene-cis-7,8-dihydrodiol + GSH <=> 7,8-Dihydro-7-hydroxy-8-S-glutathionyl-benzo[a]pyrene + H2O in the cytosol. 7,8-dihydro-7-hydroxy-8-S-glutathionyl-benzo[a]pyrene hydrolase (EC 2.5.1.18), encoded by abs:AZOBR_p1130155.
- (1S,2R)-Naphthalene epoxide + GSH <=> (1S)-Hydroxy-(2S)-glutathionyl-1,2-dihydronaphthalene in the cytosol. (1S)-Hydroxy-(2S)-Glutathionyl-1,2-Dihydronaphthalene Glutathione-Lyase (Epoxide-Forming) (EC 2.5.1.18), encoded by abs:AZOBR_p1130155.
- 2,2-Dichloroacetaldehyde + GSH <=> S-(2,2-Dichloro-1-hydroxy)ethyl glutathione in the cytosol. S-(2,2-Dichloro-1-Hydroxy)Ethyl-Glutathione 2,2-Dichloroacetaldehyde-Lyase (Glutathione-Forming) (EC 2.5.1.18), encoded by abs:AZOBR_p1130155.
- Benzo[a]pyrene-4,5-oxide + GSH <=> 4,5-Dihydro-4-hydroxy-5-S-glutathionyl-benzo[a]pyrene in the cytosol. 4,5-Dihydro-4-Hydroxy-5-S-Glutathionyl-Benzo[A]Pyrene Glutathione-Lyase (Epoxide-Forming) (EC 2.5.1.18), encoded by abs:AZOBR_p1130155.
- 2-Bromoacetaldehyde + GSH <=> HBr + S-(Formylmethyl)glutathione + H+ in the cytosol. 2-Bromoacetaldehyde:Glutathione S-(Formylmethyl)Transferase (EC 2.5.1.18), encoded by abs:AZOBR_p1130155.
- 1,2-Dibromoethane + GSH <=> Glutathione episulfonium ion + H+ + 2 HBr in the cytosol. 1,2-Dibromoethane:Glutathione Ethylenetransferase (EC 2.5.1.18), encoded by abs:AZOBR_p1130155.
- GSH + (1S,2R)-Naphthalene epoxide <=> (1R)-Glutathionyl-(2R)-hydroxy-1,2-dihydronaphthalene in the cytosol. (1R)-Glutathionyl-(2R)-Hydroxy-1,2-Dihydronaphthalene Glutathione-Lyase (Epoxide-Forming) (EC 2.5.1.18), encoded by abs:AZOBR_p1130155.
- Bromobenzene-3,4-oxide + GSH <=> 3,4-Dihydro-3-hydroxy-4-S-glutathionyl bromobenzene in the cytosol. 3,4-Dihydro-3-Hydroxy-4-S-Glutathionyl Bromobenzene Glutathione-Lyase (Epoxide-Forming) (EC 2.5.1.18), encoded by abs:AZOBR_p1130155.
- GSH + 1-Nitronaphthalene-5,6-oxide <=> 1-Nitro-5-glutathionyl-6-hydroxy-5,6-dihydronaphthalene in the cytosol. 1-Nitro-5-Glutathionyl-6-Hydroxy-5,6-Dihydronaphthalene Glutathione-Lyase (Epoxide-Forming) (EC 2.5.1.18), encoded by abs:AZOBR_p1130155.
- (1R,2S)-Naphthalene epoxide + GSH <=> (1R)-Hydroxy-(2R)-glutathionyl-1,2-dihydronaphthalene in the cytosol. (1R)-Hydroxy-(2R)-Glutathionyl-1,2-Dihydronaphthalene Glutathione-Lyase (Epoxide-Forming) (EC 2.5.1.18), encoded by abs:AZOBR_p1130155.
- GSH + 1-Nitronaphthalene-7,8-oxide <=> 1-Nitro-7-glutathionyl-8-hydroxy-7,8-dihydronaphthalene in the cytosol. 1-Nitro-7-Glutathionyl-8-Hydroxy-7,8-Dihydronaphthalene Glutathione-Lyase (Epoxide-Forming) (EC 2.5.1.18), encoded by abs:AZOBR_p1130155.
- Chloral hydrate + NADH + H+ <=> Trichloroethanol + H2O + NAD in the cytosol. Trichloroethanol:NAD+ oxidoreductase (EC 1.1.1.1), encoded by gvg:HMPREF0421_20841.

Genes: abs:AZOBR_p1130155, gvg:HMPREF0421_20841

Subsystem: Metabolism of xenobiotics by cytochrome P450